Cardiolipin Biosynthesis CL(14:1(11Z)/15:0/16:0/23:1(9Z)) (PW009749)

Organism: Saccharomyces cerevisiae S288C
Source: YMDB

Reactions of these enzymes among the pathway's metabolites
1. PA(14:1(11Z)/15:0) + Hydrogen Ion + Cytidine triphosphate => Pyrophosphate + CDP-DG(14:1(11Z)/15:0); enzyme: Phosphatidate cytidylyltransferase (CDS1), Phosphatidate cytidylyltransferase, mitochondrial (TAM41)
2. CDP-DG(14:1(11Z)/15:0) + Glycerol 3-phosphate => PGP(16:0/16:0) + Hydrogen Ion + Cytidine monophosphate; enzyme: CDP-diacylglycerol--glycerol-3-phosphate 3-phosphatidyltransferase (PGS1)
3. PGP(16:0/16:0) + water => phosphate + PG(16:0/16:0); enzyme: Phosphatidylglycerophosphatase GEP4, mitochondrial (GEP4)
4. PG(16:0/16:0) + CDP-DG(16:0/23:1(9Z)) => Cytidine monophosphate + Hydrogen Ion + CL(14:1(11Z)/15:0/16:0/23:1(9Z)); enzyme: Cardiolipin synthase (CRD1)
5. CL(14:1(11Z)/15:0/16:0/23:1(9Z)) => 1-MLCL(0:0/16:0/16:0/16:0); enzyme: Cld1p (N1P9W4)
6. 2-MLCL(16:0/16:0/16:0/0:0) => CL(14:1(11Z)/15:0/16:0/23:1(9Z)); enzyme: Taz1p (N1NWI7)

Proteins
Probable 1-acyl-sn-glycerol-3-phosphate acyltransferase (SLC1, YDL052C, P33333); Glycerol-3-phosphate O-acyltransferase 1 (GPT1, YBL011W, P32784); Glycerol-3-phosphate O-acyltransferase 2 (GPT2, YKR067W, P36148); Lysophospholipid acyltransferase (ALE1, YOR175C, Q08548); CDP-diacylglycerol--glycerol-3-phosphate 3-phosphatidyltransferase (PGS1, YCL004W, P25578); Phosphatidate cytidylyltransferase (CDS1, YBR029C, P38221); Cardiolipin synthase (CRD1, YDL142C, Q07560); Lipase 5 (TGL5, YOR081C, Q12043); Lipase 4 (TGL4, YKR089C, P36165); Phosphatidylglycerophosphatase GEP4, mitochondrial (GEP4, YHR100C, P38812); Taz1p (N1NWI7); Cld1p (N1P9W4); Mitochondrial distribution and morphology protein 35 (MDM35, YKL053C-A, O60200); Mitochondrial distribution and morphology protein 10 (MDM10, YAL010C, P18409); Maintenance of mitochondrial morphology protein 1 (MMM1, YLL006W, P41800); Mitochondrial distribution and morphology protein 34 (MDM34, YGL219C, P53083); Phosphatidate cytidylyltransferase, mitochondrial (TAM41, YGR046W, P53230); Protein UPS1, mitochondrial (UPS1, YLR193C, Q05776); Lysophosphatidic acid:oleoyl-CoA acyltransferase 1 (LOA1, YPR139C, Q06508); Mitochondrial distribution and morphology protein 12 (MDM12, YOL009C, Q92328)

Metabolites
Coenzyme A; Glycerol 3-phosphate; Pyrophosphate; LPA(16:0/0:0); Cytidine triphosphate; Palmityl-CoA; Dihydroxyacetone phosphate; Cytidine monophosphate; NADPH; NADP; hexadec-2-enoyl-CoA; palmitoyl-CoA; hydron; water; phosphate; PA(16:0/16:1(9Z)); CL(14:1(11Z)/15:0/16:0/23:1(9Z)); 1-MLCL(0:0/16:0/16:0/16:0); 2-MLCL(16:0/16:0/16:0/0:0); CDP-DG(14:1(11Z)/15:0); CDP-DG(16:0/23:1(9Z)); PA(14:1(11Z)/15:0); PGP(16:0/16:0); PG(16:0/16:0); Glycerone phosphate